# Starch and sucrose metabolism - Campylobacter jejuni subsp. jejuni PT14
KEGG pathway cjp00500
Organism: Campylobacter jejuni subsp. jejuni PT14 (Prokaryotes > Bacteria > Campylobacterota > Campylobacter)
The steps and any description are KEGG's general ones. This genome's genes are matched to them by orthology.
Class: Metabolism > Carbohydrate metabolism

Reactions
* D-Glucose 1-phosphate => UDP-glucose. UTP + D-Glucose 1-phosphate <=> Diphosphate + UDP-glucose (R00289, EC 2.7.7.9). Catalysed by UTP--glucose-1-phosphate uridylyltransferase: A911_07395.
* D-Glucose 1-phosphate <=> D-Glucose 6-phosphate (R08639, EC 5.4.2.2). Catalysed by phosphomannomutase / phosphoglucomutase: A911_06845.
* D-Glucose 6-phosphate <=> D-Fructose 6-phosphate (R00771, EC 5.3.1.9). Catalysed by glucose-6-phosphate isomerase: A911_07390.
